DL (cumbof/muODE): Bifidobacterium shunt
Organism: an organism or community that the file does not name
60 reactions and 13 genes.

- D-Glucose + ATP → H+ + ADP + D-glucose-6-phosphate in the cytosol. ATP:D-glucose 6-phosphotransferase (EC 2.7.1.1, 2.7.1.2), encoded by CP102280_1_790. KEGG R00299; MetaNetX MNXR100612.
- D-glucose-6-phosphate ⇌ D-fructose-6-phosphate in the cytosol. D-glucose-6-phosphate aldose-ketose-isomerase (EC 5.3.1.9), encoded by CP102280_1_2440. KEGG R00771; MetaNetX MNXR106678.
- Glyceraldehyde3-phosphate + Sedoheptulose7-phosphate ⇌ D-fructose-6-phosphate + D-Erythrose4-phosphate in the cytosol. sedoheptulose-7-phosphate:D-glyceraldehyde-3-phosphate glyceronetransferase (EC 2.2.1.2), encoded by CP102280_1_80. KEGG R08575; MetaNetX MNXR112107.
- beta-D-Glucose 6-phosphate ⇌ D-fructose-6-phosphate in the cytosol. beta-D-Glucose 6-phosphate ketol-isomerase (EC 5.3.1.9), encoded by CP102280_1_2440.
- D-glucose-6-phosphate ⇌ beta-D-Glucose 6-phosphate in the cytosol. alpha-D-Glucose 6-phosphate ketol-isomerase (EC 5.3.1.9), encoded by CP102280_1_2440.
- ATP + Acetate ⇌ ADP + Acetylphosphate in the cytosol. ATP:acetate phosphotransferase (EC 2.7.2.1), encoded by CP102280_1_1264. KEGG R00315; MetaNetX MNXR95269.
- 2-Phospho-D-glycerate ⇌ H2O + Phosphoenolpyruvate in the cytosol. 2-phospho-D-glycerate hydro-lyase (phosphoenolpyruvate-forming) (EC 4.2.1.11), encoded by CP102280_1_1898 or CP102280_1_2083. KEGG R00658; MetaNetX MNXR97932.
- H+ + ADP + Phosphoenolpyruvate → Pyruvate + ATP in the cytosol. ATP:pyruvate 2-O-phosphotransferase (EC 2.7.1.40), encoded by CP102280_1_1246. KEGG R00200; MetaNetX MNXR103371.
- H+ + Phosphoenolpyruvate + GDP → Pyruvate + GTP in the cytosol. GTP:pyruvate 2-O-phosphotransferase (EC 2.7.1.40), encoded by CP102280_1_1246. KEGG R00430; MetaNetX MNXR100460.
- H+ + Phosphoenolpyruvate + CDP → Pyruvate + CTP in the cytosol. CTP:pyruvate 2-O-phosphotransferase (EC 2.7.1.40), encoded by CP102280_1_1246. KEGG R00572; MetaNetX MNXR103373.
- H+ + UDP + Phosphoenolpyruvate → Pyruvate + UTP in the cytosol. UTP:pyruvate 2-O-phosphotransferase (EC 2.7.1.40), encoded by CP102280_1_1246. KEGG R00659; MetaNetX MNXR103372.
- H+ + Phosphoenolpyruvate + IDP → Pyruvate + ITP in the cytosol. ITP:pyruvate 2-O-phosphotransferase (EC 2.7.1.40), encoded by CP102280_1_1246. KEGG R00724; MetaNetX MNXR103374.
- D-Glucose + ITP → H+ + D-glucose-6-phosphate + IDP in the cytosol. ITP:D-glucose 6-phosphotransferase (EC 2.7.1.1, 2.7.1.2), encoded by CP102280_1_790. KEGG R00725; MetaNetX MNXR105324.
- ITP + D-Fructose → H+ + IDP + D-fructose-6-phosphate in the cytosol. ITP:D-fructose 6-phosphotransferase (EC 2.7.1.1, 2.7.1.2), encoded by CP102280_1_790. KEGG R00876; MetaNetX MNXR106729.
- ITP + D-Mannose → H+ + IDP + D-mannose-6-phosphate in the cytosol. ITP:D-mannose 6-phosphotransferase (EC 2.7.1.1, 2.7.1.2), encoded by CP102280_1_790. KEGG R01327; MetaNetX MNXR105328.
- ITP + GLUM → H+ + IDP + D-Glucosamine phosphate in the cytosol. ITP:D-glucosamine 6-phosphotransferase (EC 2.7.1.1, 2.7.1.2), encoded by CP102280_1_790. KEGG R01964; MetaNetX MNXR105330.
- ITP + D-Hexose → IDP + D-Hexose 6-phosphate in the cytosol. ITP:D-hexose 6-phosphotransferase (EC 2.7.1.1, 2.7.1.2), encoded by CP102280_1_790. KEGG R02849; MetaNetX MNXR107774.
- ITP + Sorbitol → H+ + IDP + Sorbitol 6-phosphate in the cytosol. ITP:D-hexose 6-phosphotransferase (EC 2.7.1.1, 2.7.1.2), encoded by CP102280_1_790. KEGG R02867; MetaNetX MNXR107788.
- ITP + ALPHA-D-GLUCOSE → H+ + IDP + 6-O-phosphonato-alpha-D-glucopyranose in the cytosol. ITP:D-glucose 6-phosphotransferase (EC 2.7.1.1, 2.7.1.2), encoded by CP102280_1_790.
- 6-O-phosphonato-alpha-D-glucopyranose ⇌ 6-O-phosphonato-beta-D-fructofuranose in the cytosol. alpha-D-Glucose 6-phosphate ketol-isomerase (EC 5.3.1.9), encoded by CP102280_1_2440.
- beta-D-Glucose + ITP → H+ + IDP + beta-D-Glucose 6-phosphate in the cytosol. ITP:D-glucose 6-phosphotransferase (EC 2.7.1.1, 2.7.1.2), encoded by CP102280_1_790.
- ITP + D-Fructose → H+ + IDP + 6-O-phosphonato-beta-D-fructofuranose in the cytosol. ITP:D-fructose 6-phosphotransferase (EC 2.7.1.1, 2.7.1.2), encoded by CP102280_1_790.
- ITP + ALPHA-D-MANNOSE → H+ + IDP + D-mannose-6-phosphate in the cytosol. ITP:D-mannose 6-phosphotransferase (EC 2.7.1.1, 2.7.1.2), encoded by CP102280_1_790.
- ITP + beta-D-Mannose → H+ + IDP + D-mannose-6-phosphate in the cytosol. ITP:D-mannose 6-phosphotransferase (EC 2.7.1.1, 2.7.1.2), encoded by CP102280_1_790.
- ITP + beta-D-Glucosamine → H+ + IDP + D-Glucosamine phosphate in the cytosol. ITP:D-glucosamine 6-phosphotransferase (EC 2.7.1.1, 2.7.1.2), encoded by CP102280_1_790.
- H+ + Phosphoenolpyruvate + dADP → Pyruvate + dATP in the cytosol. dATP:pyruvate 2-O-phosphotransferase (EC 2.7.1.40), encoded by CP102280_1_1246. KEGG R01138; MetaNetX MNXR97145.
- D-Glucose + dATP → H+ + D-glucose-6-phosphate + dADP in the cytosol. dATP:D-glucose 6-phosphotransferase (EC 2.7.1.1, 2.7.1.2), encoded by CP102280_1_790. KEGG R01139; MetaNetX MNXR105325.
- D-Fructose + dATP → H+ + D-fructose-6-phosphate + dADP in the cytosol. dATP:D-fructose 6-phosphotransferase (EC 2.7.1.1, 2.7.1.2), encoded by CP102280_1_790. KEGG R01140; MetaNetX MNXR106836.
- dATP + D-Mannose → H+ + dADP + D-mannose-6-phosphate in the cytosol. dATP:D-mannose 6-phosphotransferase (EC 2.7.1.1, 2.7.1.2), encoded by CP102280_1_790. KEGG R01330; MetaNetX MNXR105329.
- dATP + GLUM → H+ + D-Glucosamine phosphate + dADP in the cytosol. dATP:D-glucosamine 6-phosphotransferase (EC 2.7.1.1, 2.7.1.2), encoded by CP102280_1_790. KEGG R01965; MetaNetX MNXR105331.
- dATP + D-Hexose → dADP + D-Hexose 6-phosphate in the cytosol. dATP:D-hexose 6-phosphotransferase (EC 2.7.1.1, 2.7.1.2), encoded by CP102280_1_790. KEGG R02850; MetaNetX MNXR107775.
- dATP + Sorbitol → H+ + dADP + Sorbitol 6-phosphate in the cytosol. dATP:D-hexose 6-phosphotransferase (EC 2.7.1.1, 2.7.1.2), encoded by CP102280_1_790. KEGG R02868; MetaNetX MNXR107789.
- dATP + ALPHA-D-GLUCOSE → H+ + dADP + 6-O-phosphonato-alpha-D-glucopyranose in the cytosol. dATP:D-glucose 6-phosphotransferase (EC 2.7.1.1, 2.7.1.2), encoded by CP102280_1_790.
- beta-D-Glucose + dATP → H+ + dADP + beta-D-Glucose 6-phosphate in the cytosol. dATP:D-glucose 6-phosphotransferase (EC 2.7.1.1, 2.7.1.2), encoded by CP102280_1_790.
- D-Fructose + dATP → H+ + dADP + 6-O-phosphonato-beta-D-fructofuranose in the cytosol. dATP:D-fructose 6-phosphotransferase (EC 2.7.1.1, 2.7.1.2), encoded by CP102280_1_790.
- dATP + ALPHA-D-MANNOSE → H+ + dADP + D-mannose-6-phosphate in the cytosol. dATP:D-mannose 6-phosphotransferase (EC 2.7.1.1, 2.7.1.2), encoded by CP102280_1_790.
- dATP + beta-D-Mannose → H+ + dADP + D-mannose-6-phosphate in the cytosol. dATP:D-mannose 6-phosphotransferase (EC 2.7.1.1, 2.7.1.2), encoded by CP102280_1_790.
- dATP + beta-D-Glucosamine → H+ + D-Glucosamine phosphate + dADP in the cytosol. dATP:D-glucosamine 6-phosphotransferase (EC 2.7.1.1, 2.7.1.2), encoded by CP102280_1_790.
- H+ + Phosphoenolpyruvate + dGDP → Pyruvate + dGTP in the cytosol. dGTP:pyruvate 2-O-phosphotransferase (EC 2.7.1.40), encoded by CP102280_1_1246. KEGG R01858; MetaNetX MNXR95613.
- H+ + Phosphoenolpyruvate + NDP → Pyruvate + NTP in the cytosol. NTP:pyruvate O2-phosphotransferase (EC 2.7.1.40), encoded by CP102280_1_1246. KEGG R02320; MetaNetX MNXR107441.
- ATP + D-Fructose → H+ + ADP + D-fructose-6-phosphate in the cytosol. ATP:D-fructose 6-phosphotransferase (EC 2.7.1.1, 2.7.1.2), encoded by CP102280_1_790. KEGG R00760; MetaNetX MNXR106668.
- ATP + D-Mannose → H+ + ADP + D-mannose-6-phosphate in the cytosol. ATP:D-mannose 6-phosphotransferase (EC 2.7.1.1, 2.7.1.2), encoded by CP102280_1_790. KEGG R01326; MetaNetX MNXR95795.
- ATP + Propionate ⇌ ADP + Propionyl phosphate in the cytosol. ATP:propanoate phosphotransferase (EC 2.7.2.15, 2.7.2.1), encoded by CP102280_1_1264. KEGG R01353; MetaNetX MNXR106946.
- 2-Phospho-D-glycerate ⇌ 3-Phosphoglycerate in the cytosol. 2-Phospho-D-glycerate 2,3-phosphomutase (EC 5.4.2.12), encoded by CP102280_1_1506. KEGG R01518; MetaNetX MNXR102547.
- ATP + 3-Phosphoglycerate ⇌ ADP + 1,3-Bisphospho-D-glycerate in the cytosol. ATP:3-phospho-D-glycerate 1-phosphotransferase (EC 2.7.2.3), encoded by CP102280_1_1508. KEGG R01512; MetaNetX MNXR102538.
- Phosphate + NAD + Glyceraldehyde3-phosphate ⇌ H+ + NADH + 1,3-Bisphospho-D-glycerate in the cytosol. D-Glyceraldehyde-3-phosphate:NAD+ oxidoreductase(phosphorylating) (EC 1.2.1.12), encoded by CP102280_1_118 or CP102280_1_1509. KEGG R01061; MetaNetX MNXR100040.
- D-Ribulose5-phosphate ⇌ D-Xylulose5-phosphate in the cytosol. D-Ribulose-5-phosphate 3-epimerase (EC 5.1.3.1), encoded by CP102280_1_1938. KEGG R01529; MetaNetX MNXR104083.
- Phosphate + D-Xylulose5-phosphate → H2O + Acetylphosphate + Glyceraldehyde3-phosphate in the cytosol. D-Xylulose 5-phosphate D-glyceraldehyde-3-phosphate-lyase (adding phosphate; acetyl-phosphate-forming) (EC 4.1.2.9), encoded by CP102280_1_549. KEGG R01621; MetaNetX MNXR107093.
- beta-D-Glucose + ATP → H+ + ADP + beta-D-Glucose 6-phosphate in the cytosol. ATP:beta-D-glucose 6-phosphotransferase (EC 2.7.1.1, 2.7.1.2), encoded by CP102280_1_790. KEGG R01600; MetaNetX MNXR107081.
- ATP + GLUM → H+ + ADP + D-Glucosamine phosphate in the cytosol. ATP:D-glucosamine 6-phosphotransferase (EC 2.7.1.1, 2.7.1.2), encoded by CP102280_1_790. KEGG R01961; MetaNetX MNXR100613.
- ATP + D-Hexose → ADP + D-Hexose 6-phosphate in the cytosol. ATP:D-hexose 6-phosphotransferase (EC 2.7.1.1, 2.7.1.2), encoded by CP102280_1_790. KEGG R02848; MetaNetX MNXR107773.
- ATP + Sorbitol → H+ + ADP + Sorbitol 6-phosphate in the cytosol. ATP:D-hexose 6-phosphotransferase (EC 2.7.1.1, 2.7.1.2), encoded by CP102280_1_790. KEGG R02865; MetaNetX MNXR107786.
- 3-Phospho-D-erythronate ⇌ H2O + Phosphoenol-4-deoxy-3-tetrulosonate in the cytosol. 3-Phospho-D-erythronate hydro-lyase (EC 4.2.1.11), encoded by CP102280_1_1898 or CP102280_1_2083. KEGG R04206; MetaNetX MNXR108733.
- ATP + D-Fructose → H+ + ADP + 6-O-phosphonato-beta-D-fructofuranose in the cytosol. ATP:D-fructose 6-phosphotransferase (EC 2.7.1.1, 2.7.1.2), encoded by CP102280_1_790.
- ATP + ALPHA-D-MANNOSE → H+ + ADP + D-mannose-6-phosphate in the cytosol. ATP:D-mannose 6-phosphotransferase (EC 2.7.1.1, 2.7.1.2), encoded by CP102280_1_790.
- ATP + beta-D-Mannose → H+ + ADP + D-mannose-6-phosphate in the cytosol. ATP:D-mannose 6-phosphotransferase (EC 2.7.1.1, 2.7.1.2), encoded by CP102280_1_790.
- ATP + ALPHA-D-GLUCOSE → H+ + ADP + 6-O-phosphonato-alpha-D-glucopyranose in the cytosol. ATP:alpha-D-glucose 6-phosphotransferase (EC 2.7.1.1, 2.7.1.2), encoded by CP102280_1_790.
- ATP + beta-D-Glucosamine → H+ + ADP + D-Glucosamine phosphate in the cytosol. ATP:D-glucosamine 6-phosphotransferase (EC 2.7.1.1, 2.7.1.2), encoded by CP102280_1_790.
- ATP + FRUCTOSE → H+ + ADP + 6-O-phosphonato-beta-D-fructofuranose in the cytosol. ATP:D-fructose 6-phosphotransferase (EC 2.7.1.1, 2.7.1.2), encoded by CP102280_1_790.
- L-ribulose-5-phosphate ⇌ L-Xylulose 5-phosphate in the cytosol. Ribulose Phosphate 3 Epimerase (EC 5.1.3.1), encoded by CP102280_1_1938.

Genes: CP102280_1_1246, CP102280_1_790, CP102280_1_1264, CP102280_1_1898, CP102280_1_2083, CP102280_1_2440, CP102280_1_118, CP102280_1_1509, CP102280_1_1508, CP102280_1_1506, CP102280_1_1938, CP102280_1_549, CP102280_1_80